One subsystem of Path2Models BMID000000140330, a genome-scale metabolic model of Nostoc sp. (strain PCC 7120 / UTEX 2576): 13 reactions and 10 genes.
The model assigns no subsystems; reactions are grouped by the KEGG pathway of their KEGG reaction, so a group may be only a fragment of its pathway. Arrows are two-way because the pipeline did not curate directions.

reaction | equation | compartment | EC | gene rule | PMID
sn-Glycero-3-phosphoethanolamine glycerophosphohydrolase | H2O + sn-glycero-3-phosphoethanolamine zwitterion ⇌ H(+) + ethanolamine + sn-glycerol 3-phosphate(2-) | intracellular | 3.1.4.2, 3.1.4.46 | all0275 or all1051 | -
acyl-CoA:sn-glycerol-3-phosphate 1-O-acyltransferase | CoA + 1-acyl-sn-glycerol 3-phosphate ⇌ acyl-CoA + sn-glycerol 3-phosphate(2-) | intracellular | 2.3.1.15 | all0492 or alr0238 | -
acyl-CoA:1-acyl-sn-glycerol-3-phosphate 2-O-acyltransferase | a 1,2-diacylglycerol-3-phosphate + CoA ⇌ 1-acyl-sn-glycerol 3-phosphate + acyl-CoA | intracellular | 2.3.1.51 | alr0241 | -
sn-Glycerol-3-phosphate:NAD+ 2-oxidoreductase | H(+) + NADH(2-) + glycerone phosphate ⇌ sn-glycerol 3-phosphate(2-) + NAD(+) | intracellular | 1.1.1.261, 1.1.1.8, 1.1.1.94 | all1693 | -
sn-Glycerol-3-phosphate:NADP+ 2-oxidoreductase | H(+) + NADPH + glycerone phosphate ⇌ NADP(+) + sn-glycerol 3-phosphate(2-) | intracellular | 1.1.1.261, 1.1.1.94 | all1693 | -
sn-Glycero-3-phosphocholine glycerophosphohydrolase | H2O + L-alpha-glycerophosphocholine ⇌ H(+) + sn-glycerol 3-phosphate(2-) + choline | intracellular | 3.1.4.2, 3.1.4.46 | all0275 or all1051 | -
CDP-diacylglycerol:sn-glycerol-3-phosphate 3-phosphatidyltransferase | H(+) + CMP + 3-(3-sn-phosphatidyl)-sn-glycerol 1-phosphate ⇌ a CDP-diacylglycerol + sn-glycerol 3-phosphate(2-) | intracellular | 2.7.8.5 | all4063 | -
CTP:phosphatidate cytidyltransferase | H(+) + diphosphate(3-) + a CDP-diacylglycerol ⇌ H(+) + a 1,2-diacylglycerol-3-phosphate + CTP(3-) | intracellular | 2.7.7.41 | all3875 | -
ATP:1,2-diacylglycerol 3-phosphotransferase | H(+) + a 1,2-diacylglycerol-3-phosphate + ADP ⇌ ATP + 1,2-diacyl-sn-glycerol | intracellular | 2.7.1.107 | all0270 | -
1,2-diacyl-sn-glycerol 3-phosphate phosphohydrolase | 1,2-diacyl-sn-glycerol + phosphate ⇌ a 1,2-diacylglycerol-3-phosphate + H2O | intracellular | 3.1.3.4, 3.1.3.81 | all0270 | -
CTP:1,2-diacyl-sn-glycerol 3-phosphotransferase | H(+) + a 1,2-diacylglycerol-3-phosphate + CDP ⇌ 1,2-diacyl-sn-glycerol + CTP(3-) | intracellular | 2.7.1.174 | all0270 | -
CDP-diacylglycerol:phosphatidylglycerol 3-phosphatidyltransferase | H(+) + CMP + a cardiolipin ⇌ a CDP-diacylglycerol + sn-glycerol 3-phosphate(2-) | intracellular | 2.7.8.-, 2.7.8.5 | alr4223 | -
R07390 | alditol + a cardiolipin ⇌ 2 sn-glycerol 3-phosphate(2-) | intracellular | 2.7.8.- | alr4223 | -

Genes: alr0241, all0492, alr0238, all0270, all0275, all1051, all1693, all3875, all4063, alr4223

Subsystem: Glycerophospholipid metabolism